SRR9206475.asm1 (Gibbons-Lab/2021_microbiome_course_data): genome-scale metabolic model of an organism or community that the file does not name
File SRR9206475.asm1.xml.gz in the GitHub repository Gibbons-Lab/2021_microbiome_course_data.
Description: This model was built with CarveMe version 1.5.1

The model has 2530 reactions, 1558 metabolites and 675 genes. Metabolites by compartment: cytosol 1039, periplasm 265, extracellular space 254.
The model file names no subsystems; reactions are grouped by the subsystem or pathway that their identifiers have in BiGG, VMH, KEGG or MetaCyc, so a group may be only a fragment of its pathway.

Subsystems (reactions, genes):
- Exchange and demand reactions: 249, 0
- Transport, Inner Membrane: 208, 69
- Transport: 157, 82
- Alternate Carbon Metabolism: 129, 102
- Cofactor and Prosthetic Group Biosynthesis: 127, 105
- Nucleotide Salvage Pathway: 120, 58
- Glycerophospholipid metabolism: 104, 12
- PHAs Metabolism: 95, 3
- Transport, Outer Membrane Porin: 81, 3
- Inorganic Ion Transport and Metabolism: 52, 50
- Amino Acid Metabolism: 50, 21
- Nucleotide Metabolism: 45, 17
- Cell Envelope Biosynthesis: 44, 32
- Reactions with no subsystem: 40, 31
- Transport, extracellular: 40, 28
- Transport, Outer Membrane: 38, 8
- Murein Recycling: 37, 16
- Fatty Acid Metabolism: 33, 12
- Membrane Lipid Metabolism: 29, 12
- Arginine and proline metabolism: 28, 19
- Purine and Pyrimidine Biosynthesis: 28, 29
- Glycolysis / Gluconeogenesis: 28, 42
- Methionine Metabolism: 27, 18
- Oxidative Phosphorylation: 24, 31
- Cofactor and Prosthetic Group Metabolism: 22, 25
- Valine, leucine, and isoleucine metabolism: 21, 21
- Pyrimidine metabolism: 21, 8
- Tyrosine, Tryptophan, and Phenylalanine Metabolism: 20, 24
- Cysteine Metabolism: 17, 24
- Butanoate metabolism: 17, 14
- Pyruvate metabolism: 17, 23
- Amino acids and related molecules: 17, 11
- Murein Biosynthesis: 16, 9
- Folate Metabolism: 16, 16
- Citric Acid Cycle: 15, 17
- Threonine and Lysine Metabolism: 15, 19
- Glycine and Serine Metabolism: 14, 15
- Transport, solvent extrusion: 14, 7
- Pentose phosphate pathway: 14, 16
- Histidine metabolism: 13, 12
- Nitrogen metabolism: 11, 8
- Purine metabolism: 11, 7
- Xenobiotic tolerance: 11, 5
- Alanine and Aspartate Metabolism: 10, 15
- Carbohydrates and related molecules: 10, 7
- ATP-driven transport: 10, 7
- Iron uptake and metabolism: 10, 4
- Starch and sucrose metabolism: 9, 8
- Fructose and mannose metabolism: 8, 9
- Polyprenyl Metabolism: 8, 4
- Valine, leucine and isoleucine degradation: 8, 9
- Glutamate metabolism: 8, 15
- Metabolite Repair: 8, 2
- Central Metabolism: 7, 8
- Nucleotides and nucleic acids: 7, 3
- Transport, ABC system: 7, 6
- Alternate Carbon, Levulinate Metabolism: 7, 2
- Lysine metabolism: 7, 2
- Secondary transporters: 7, 7
- Energy Production and Conversion: 7, 6
- Nucleotides: 7, 7
- Fatty acid activation: 7, 5
- Carbohydrate Metabolism: 6, 3
- Lysine biosynthesis: 6, 4
- Fatty Acid Degradation: 6, 7
- Lipids: 6, 8
- Selenoamino acid metabolism: 6, 6
- Methylglyoxal Metabolism: 6, 7
- Glycine, serine and threonine metabolism: 6, 8
- Alternate Carbon and Nitrogen source, Amines and Polyamines Metabolism: 6, 1
- Folate biosynthesis: 6, 4
- Aromatic Compounds Degradation, B Ketoadipate pathway: 5, 0
- 4 hydroxyphenylacetate catabolism: 5, 1
- Propanoate metabolism: 5, 4
- Redox Metabolism: 5, 5
- Galactose metabolism: 5, 3
- Vitamins and Cofactor Biosynthesis: 5, 3
- NAD Metabolism: 5, 3
- Transport of unknown mechanism: 4, 0
- Thiamine metabolism: 4, 3
- Alginate biosynthesis: 4, 2
- Lipid Metabolism: 4, 3
- Heavy Metal Tolerance: 4, 2
- Glyoxylate Metabolism: 4, 2
- Sterol Biosynthesis: 4, 1
- Fatty acid synthesis: 4, 7
- TCA cycle: 4, 10
- Xylan Metabolism: 4, 2
- Anaplerotic Reactions: 4, 4
- Alternate Carbon, Ascorbate and Aldarate Metabolism: 3, 1
- Amino acid metabolism: Valine, Leucine and Isoleucine biosynthesis: 3, 3
- Riboflavin metabolism: 3, 4
- Other Amino Acid Metabolism: 3, 2
- Nicotinate and nicotinamide metabolism: 3, 2
- Aromatic Compound degradation: 3, 2
- Membrane bioenergetics: 3, 3
- Glyoxylate and dicarboxylate metabolism: 3, 5
- One carbon pool by folate: 3, 4
- Pyrimidine catabolism: 3, 3
- Terpenoid backbone biosynthesis: 3, 3
- Stickland Reaction: 3, 2
- Mannan Metabolism: 3, 1
- Inositol phosphate metabolism: 3, 4
- Pantothenate and CoA biosynthesis: 2, 2
- Ubiquinone and other terpenoid-quinone biosynthesis: 2, 2
- Benzoate degradation: 2, 1
- Pentose and glucuronate interconversions: 2, 2
- aminophosphonate metabolism: 2, 2
- Phosphonate and phosphinate metabolism: 2, 2
- Coenzymes and prosthetic groups: 2, 2
- Purine metabolism (De novo): 2, 2
- Phenylalanine, tyrosine and tryptophan biosynthesis: 2, 3
- beta-Alanine metabolism: 2, 3
- Sulfur metabolism: 2, 2
- Alanine, aspartate and glutamate metabolism: 2, 2
- Photosynthesis: 2, 2
- Oxidoreduction of electron transfer metabolites: 2, 1
- Glucan Metabolism: 2, 3
- Tyrosine metabolism: 2, 1
- Channel-type facilitator: 2, 4
- Cell Wall/Membrane/Envelope Metabolism: 2, 2
- Biomass and maintenance functions: 2, 2
- Inorganic polyphosphates metabolism: 2, 1
- Aminosugar metabolism: 2, 5
- 1 2 Propanediol Catabolism: 1, 0
- Alternate Carbon: 1, 1
- Alternate Carbon, Butanediol Metabolism: 1, 2
- Amino acid metabolism: Cysteine and Methionine metabolism: 1, 1
- IMP Biosynthesis: 1, 2
- Glycerolipid metabolism: 1, 2
- Cell Envelope Biosynthesis, Cellulose Metabolism: 1, 1
- Alternate Carbon and Nitrogen source, Nucleotide Metabolism: 1, 0
- Other function: 1, 1
- Alternate Carbon and Nitrogen source, D Amino acids Metabolism: 1, 0
- Pyrimidine Biosynthesis: 1, 1
- Methionine Salvage: 1, 0
- Energy Metabolism: 1, 2
- Methane metabolism: 1, 1
- Phosphate and sulfur: 1, 0
- Cholesterol metabolism: 1, 3
- Calvin cycle/Pentose phosphate pathway: 1, 1
- Glutathione metabolism: 1, 1
- Hydrogen production: 1, 0
- Teichoic acid biosynthesis: 1, 1
- Sulfite metabolism: 1, 0
- Citrate cycle (TCA cycle): 1, 1
- Fatty acid elongation: 1, 5
- L-alpha-aminoadipic acid (L-AAA) biosynthesis: 1, 0
- Laminarine Metabolism: 1, 2
- Membrane Metabolism: 1, 1
- Cofactor and Prosthetic Group Biosynthesis, Terpenoid backbone biosynthesis: 1, 1
- Cofactor biosynthesis: Folate biosynthesis: 1, 2
- Respiratory chain: 1, 5
- Other: 1, 0
- NO3 transport: 1, 0
- Nitrite metabolism: 1, 1
- Aromatic Acid Breakdown: 1, 1
- Gluconeogenesis: 1, 1
- Phenylalanine metabolism: 1, 0
- Aromatic Compounds Degradation, Phenylacetyl CoA Catabolom: 1, 0
- CoA Biosynthesis: 1, 1
- Translation: 1, 2
- Vitamin B6 metabolism: 1, 1
- Pyridoxine Metabolism: 1, 1
- Raffinose Metabolism: 1, 1
- ROS Detoxification: 1, 1
- Glycogen and sucrose metabolism: 1, 1
- FUM transport: 1, 1
- Thiamin Biosynthesis: 1, 1
- Tryptophan metabolism: 1, 3

Biomass reaction Biomass reaction: 0.000223 10-Formyltetrahydrofolate + 0.513689 L-Alanine + 0.000223 S-Adenosyl-L-methionine + 0.295792 L-Arginine + 0.241055 L-Asparagine + 0.241055 L-Aspartate + 54.1248 ATP + 0.005205 Calcium + 0.005205 Chloride + 0.000576 Coenzyme A + 0.0001 Co2+ + 0.133508 CTP + 0.000709 Copper + 0.09158 L-Cysteine + 0.026166 DATP + 0.027017 DCTP + 0.027017 DGTP + 0.026166 DTTP + 0.000223 Flavin adenine dinucleotide oxidized + 0.006715 Fe2+ + 0.007808 Iron (Fe3+) + 0.26316 L-Glutamine + 0.26316 L-Glutamate + 0.612638 Glycine + 0.215096 GTP + 48.6015 H2O + 0.094738 L-Histidine + 0.290529 L-Isoleucine + 0.195193 Potassium + 0.450531 L-Leucine + 0.343161 L-Lysine + 0.153686 L-Methionine + 0.008675 Magnesium + 0.000223 5,10-Methylenetetrahydrofolate + 0.000691 Manganese + 0.0001 Menaquinol 8 + 0.001831 Nicotinamide adenine dinucleotide + 0.000447 Nicotinamide adenine dinucleotide phosphate + 0.185265 L-Phenylalanine + 0.221055 L-Proline + 0.000223 Pyridoxal 5'-phosphate + 0.000223 Riboflavin C17H20N4O6 + 0.215792 L-Serine + 0.004338 Sulfate + 0.000223 5,6,7,8-Tetrahydrofolate + 0.000223 Thiamine diphosphate + 0.253687 L-Threonine + 0.056843 L-Tryptophan + 0.137896 L-Tyrosine + 0.1 Undecaprenyl-diphospho-N-acetylmuramoyl-(N-acetylglucosamine)-L-ala-D-glu-meso-2,6-diaminopimeloyl-D-ala-D-ala + 0.144104 UTP + 0.423162 L-Valine + 0.000341 Zinc => 53.95 ADP + 53.95 H+ + 53.9457 Phosphate + 0.773903 Diphosphate